2702.422 (emmamglass/bacterialvaginosis_interactions): Starch and sucrose metabolism
Organism: Gardnerella vaginalis
13 reactions and 19 genes.
The model file names no subsystems; reactions are grouped by the subsystem or pathway that their identifiers have in BiGG, VMH, KEGG or MetaCyc, so a group may be only a fragment of its pathway.
The model names genes by KEGG entries, such as gvh:HMPREF9231_0120. These are probably homologs, not this organism's own genes.

- Glucose-1-phosphate + Amylose <=> Starch + Phosphate in the cytosol. 1,4-alpha-D-Glucan:orthophosphate alpha-D-glucosyltransferase (EC 2.4.1.1), encoded by gvh:HMPREF9231_0120 or gvg:HMPREF0421_21227 or ppac:PAP_09225 or gvg:HMPREF0421_21288 or gvh:HMPREF9231_0024 or gvh:HMPREF9231_0306 or gvh:HMPREF9231_1311.
- beta-D-Glucose 1-phosphate <=> beta-D-Glucose 6-phosphate in the cytosol. beta-D-Glucose 1-phosphate 1,6-phosphomutase (EC 5.4.2.6), encoded by aarg:Aargi30884_05980 or gvg:HMPREF0421_21248 or mbu:Mbur_1556.
- Brachiose + H2O <=> beta-D-Glucose + ALPHA-D-GLUCOSE in the cytosol. Isomaltose 6-alpha-D-glucanohydrolase (EC 3.2.1.10), encoded by gvg:HMPREF0421_20204.
- CELB + H2O <=> 2 beta-D-Glucose in the cytosol. Cellobiose Glucohydrolase (EC 3.2.1.21), encoded by now:GBF35_11770 or noa:BKM31_32915.
- H2O + Cellohexaose <=> beta-D-Glucose + Cellopentaose in the cytosol. 1,4-beta-D-Glucan glucohydrolase (EC 3.2.1.74), no gene assigned.
- Cellopentaose + H2O <=> Cellotetraose + D-Glucose in the cytosol. 1,4-beta-D-Glucan glucohydrolase (EC 3.2.1.74), no gene assigned.
- D-Glucoside + H2O <=> ROH + D-Glucose in the cytosol. D-Glucoside glucohydrolase (EC 3.2.1.21), encoded by now:GBF35_11770 or noa:BKM31_32915.
- Celloheptaose + H2O <=> Cellohexaose + D-Glucose in the cytosol. 1,4-beta-D-Glucan glucohydrolase (EC 3.2.1.74), no gene assigned.
- beta-D-Glucose 1-phosphate + ALPHA-D-GLUCOSE => Maltose + Phosphate in the cytosol. Maltose:phosphate 1-beta-D-glucosyltransferase (EC 2.4.1.8), encoded by cale:FDN13_04460.
- H2O + Maltose <=> 2 ALPHA-D-GLUCOSE in the cytosol. maltose glucohydrolase (EC 3.2.1.20), encoded by ane:AN27039_2097 or aft:BBF96_01660 or bfr:BF1397.
- H2O + Sucrose <=> FRUCTOSE + ALPHA-D-GLUCOSE in the cytosol. R06088 (EC 3.2.1.20, 3.2.1.26, 3.2.1.48), encoded by ane:AN27039_2097 or aft:BBF96_01660 or bfr:BF1397.
- ATP + FRUCTOSE <=> ADP + H+ + 6-O-phosphonato-beta-D-fructofuranose in the cytosol. Hexokinase (EC 2.7.1.1, 2.7.1.4), encoded by gvh:HMPREF9231_0350.
- Maltose <=> TRHL in the cytosol. Maltose alpha-D-glucosylmutase (EC 5.4.99.16), encoded by gvh:HMPREF9231_1307.